Methionine Metabolism in Bacillus subtilis subsp. subtilis str. 168
Subsystem of FuL2_transposed_filled_constrained (YahyaFarooqi/AntiGEM), a genome-scale metabolic model of Bacillus subtilis subsp. subtilis str. 168. It holds 7 reactions and 6 genes.
The model file names no subsystems; reactions are grouped by the subsystem or pathway that their identifiers have in BiGG, VMH, KEGG or MetaCyc, so a group may be only a fragment of its pathway.

reaction | equation | compartment | EC | gene rule | PMID
CYTOM: Cytosine 5 methyltransferase | 5-Methylcytosine + S-Adenosyl-L-homocysteine + H+ -> S-Adenosyl-L-methionine + Cytosine | cytosol | 2.1.1.37 | mtbP | -
HSST: Homoserine O-succinyltransferase | L-Homoserine + Succinyl-CoA -> CoA + O-Succinyl-L-homoserine | cytosol | 2.3.1.46 | metAA | -
SHSL2: O succinylhomoserine lyase  H2S | Hydrogen sulfide + O-Succinyl-L-homoserine -> L-Homocysteine + Succinate | cytosol | 2.5.1.48, 2.5.1.- | metI | -
CYSTS: Cystathionine beta synthase | L-Homocysteine + L-Serine -> L-Cystathionine + H2O | cytosol | 4.2.1.22 | mccA | -
CYSTGL: Cystathionine g lyase | L-Cystathionine + H2O -> 2-Oxobutanoate + L-Cysteine + Ammonium | cytosol | 4.4.1.1 | mccB | -
METS: Methionine synthase | 5-Methyltetrahydrofolate + L-Homocysteine -> H+ + L-Methionine + 5,6,7,8-Tetrahydrofolate | cytosol | 2.1.1.13 | metE | -
SHSL4r: O succinylhomoserine lyase  elimination   reversible | H2O + O-Succinyl-L-homoserine -> 2-Oxobutanoate + H+ + Ammonium + Succinate | cytosol | 4.2.99.9, 2.5.1.48 | metI | -

Genes: mccB, mccA, mtbP, metAA, metE, metI